One subsystem of Lactobacillus salivarius strain ZLS006 (Tjmoutinho/Lactobacillus), a genome-scale metabolic model of Ligilactobacillus salivarius: 4 reactions and 5 genes.
The model file names no subsystems; reactions are grouped by the subsystem or pathway that their identifiers have in BiGG, VMH, KEGG or MetaCyc, so a group may be only a fragment of its pathway.

1. Palmitoyl-CoA:retinol O-acyltransferase, EC 2.3.1.76
   Palmitoyl-CoA + Retinol ⇌ CoA + Retinol palmitate  (cytosol)
   Genes: 1624__SBML_DOTOSBML_DOT__peg_._657

2. Acyl-CoA:retinol O-acyltransferase, EC 2.3.1.76
   Retinol + Acyl-CoA ⇌ CoA + H+ + Retinyl ester  (cytosol)
   Genes: 1624__SBML_DOTOSBML_DOT__peg_._657

3. Retinol:NAD+ oxidoreductase, EC 1.1.1.1, 1.1.1.105
   NAD + Retinol ⇌ NADH + H+ + Retinal  (cytosol)
   Genes: 1624__SBML_DOTOSBML_DOT__peg_._1941 or 1624__SBML_DOTOSBML_DOT__peg_._1983 or 1624__SBML_DOTOSBML_DOT__peg_._2042 or 1624__SBML_DOTOSBML_DOT__peg_._29

4. Palmitoyl-CoA:retinol O-acyltransferase, EC 2.3.1.76
   Palmitoyl-CoA + 11-cis-Retinol ⇌ CoA + 11-cis-Retinyl palmitate  (cytosol)
   Genes: 1624__SBML_DOTOSBML_DOT__peg_._657

Genes: 1624__SBML_DOTOSBML_DOT__peg_._657, 1624__SBML_DOTOSBML_DOT__peg_._1941, 1624__SBML_DOTOSBML_DOT__peg_._1983, 1624__SBML_DOTOSBML_DOT__peg_._2042, 1624__SBML_DOTOSBML_DOT__peg_._29

Subsystem: Retinol metabolism